Lactobacillus parabuchneri strain IPLA 11117 (Tjmoutinho/Lactobacillus): Sphingolipid metabolism
Organism: Lentilactobacillus parabuchneri
3 reactions and 4 genes.
The model file names no subsystems; reactions are grouped by the subsystem or pathway that their identifiers have in BiGG, VMH, KEGG or MetaCyc, so a group may be only a fragment of its pathway.

- H2O + LacCer <=> Galactose + Glucocerebroside in the cytosol. beta-D-Galactosyl-1,4-beta-D-glucosylceramide galactohydrolase (EC 3.2.1.23), encoded by 152331_._15_._peg_._1885 or 152331_._15_._peg_._2173 or 152331_._15_._peg_._2174.
- H2O + LacCer <=> beta D-Galactose + Glucocerebroside in the cytosol. beta-D-Galactosyl-1,4-beta-D-glucosylceramide galactohydrolase (EC 3.2.1.23), encoded by 152331_._15_._peg_._1885 or 152331_._15_._peg_._2173 or 152331_._15_._peg_._2174.
- Neu5Ac + Cerebroside <=> H2O + GM4 in the cytosol. Acylneuraminyl hydrolase (EC 3.2.1.18), encoded by 152331_._15_._peg_._2301.

Genes: 152331_._15_._peg_._1885, 152331_._15_._peg_._2173, 152331_._15_._peg_._2174, 152331_._15_._peg_._2301